One subsystem of Mergem of model_cgriseus translated to metanetx (mergem v1.1.0) (natJimenez/eukaryo_methods), a genome-scale metabolic model of an organism or community that the file does not name: 24 reactions and 56 genes.
The model file names no subsystems; reactions are grouped by the subsystem or pathway that their identifiers have in BiGG, VMH, KEGG or MetaCyc, so a group may be only a fragment of its pathway.

reaction | equation | compartment | EC | gene rule | PMID
2-Acyl-1-alkyl-sn-glycero-3-phosphate + H2O <=> 1-Alkyl-2-acylglycerol + Orthophosphate | 2-Acyl-1-alkyl-sn-glycero-3-phosphate + H2O <=> 1-Alkyl-2-acylglycerol + Orthophosphate | cytoplasmic | 3.1.3.4 | EGW01600_1 or EGV99452_1 or EGW05709_1 or EGV93101_1 or I79_000984 or EGW08493_1 or EGV94664_1 or EGW02839_1 or EGV96943_1 | -
1-Alkyl-2-acylglycerol + CDP-choline <=> 1-Radyl-2-acyl-sn-glycero-3-phosphocholine + CMP | CDP-choline + 1-Alkyl-2-acylglycerol <=> 1-Radyl-2-acyl-sn-glycero-3-phosphocholine + CMP | cytoplasmic | 2.7.8.2 | EGV93313_1 or EGW03536_1 | -
1-Radyl-2-acyl-sn-glycero-3-phosphocholine + H2O <=> 1-Organyl-2-lyso-sn-glycero-3-phosphocholine + Carboxylate | 1-Radyl-2-acyl-sn-glycero-3-phosphocholine + H2O <=> 1-Organyl-2-lyso-sn-glycero-3-phosphocholine + Carboxylate | cytoplasmic | 3.1.1.4 | EGV96852_1 or EGV96857_1 or EGW05314_1 or EGW05549_1 or EGV99553_1 or EGW05310_1 or EGV96855_1 or EGW09149_1 or I79_001232 or EGW10305_1 or EGV96856_1 or EGV96853_1 or EGW05311_1 or EGW15267_1 or EGW05315_1 or EGW07116_1 or EGV97250_1 or EGW04364_1 or EGW05316_1 or EGW05312_1 or EGV96858_1 or EGV97246_1 or EGW05313_1 or EGV97247_1 or EGW14398_1 or EGV96347_1 or EGV98332_1 or EGV97248_1 or EGW14772_1 | -
O-1-Alk-1-enyl-2-acyl-sn-glycero-3-phosphoethanolamine + H2O <=> 1-(1-Alkenyl)-sn-glycero-3-phosphoethanolamine + Carboxylate | O-1-Alk-1-enyl-2-acyl-sn-glycero-3-phosphoethanolamine + H2O <=> Carboxylate + 1-(1-Alkenyl)-sn-glycero-3-phosphoethanolamine | cytoplasmic | 3.1.1.4 | EGW05314_1 or EGV97247_1 or EGW10305_1 or EGV96347_1 or EGW14398_1 or EGW07116_1 or EGV97250_1 or EGW05313_1 or EGW09149_1 or EGV96857_1 or EGV96856_1 or EGV96855_1 or I79_001232 or EGV96852_1 or EGV96853_1 or EGV98332_1 or EGW14772_1 or EGV97246_1 or EGW05549_1 or EGW05310_1 or EGV96858_1 or EGV97248_1 or EGW15267_1 or EGW05311_1 or EGV99553_1 or EGW05315_1 or EGW04364_1 or EGW05316_1 or EGW05312_1 | -
1-(1-Alkenyl)-sn-glycero-3-phosphoethanolamine + H2O <=> Aldehyde + sn-Glycero-3-phosphoethanolamine | H2O + 1-(1-Alkenyl)-sn-glycero-3-phosphoethanolamine <=> Aldehyde + sn-Glycero-3-phosphoethanolamine | cytoplasmic | - | - | -
1-(1-Alkenyl)-sn-glycero-3-phosphocholine + H2O <=> Aldehyde + sn-Glycero-3-phosphocholine | 1-(1-Alkenyl)-sn-glycero-3-phosphocholine + H2O <=> Aldehyde + sn-Glycero-3-phosphocholine | cytoplasmic | - | - | -
Acetyl-CoA + 1-Organyl-2-lyso-sn-glycero-3-phosphocholine <=> CoA + 2-Acetyl-1-alkyl-sn-glycero-3-phosphocholine | 1-Organyl-2-lyso-sn-glycero-3-phosphocholine + Acetyl-CoA <=> 2-Acetyl-1-alkyl-sn-glycero-3-phosphocholine + CoA | cytoplasmic | 2.3.1.67 | EGV92016_1 or EGW07958_1 or EGV93165_1 or EGW12904_1 | -
2-Acetyl-1-alkyl-sn-glycero-3-phosphocholine + H2O <=> 1-Organyl-2-lyso-sn-glycero-3-phosphocholine + Acetate | 2-Acetyl-1-alkyl-sn-glycero-3-phosphocholine + H2O <=> Acetate + 1-Organyl-2-lyso-sn-glycero-3-phosphocholine | cytoplasmic | 3.1.1.47 | EGW10452_1 or EGV94893_1 or EGW10201_1 or EGW01182_1 or EGW10645_1 | -
Acyl-CoA + 1-Organyl-2-lyso-sn-glycero-3-phosphocholine <=> CoA + 1-Radyl-2-acyl-sn-glycero-3-phosphocholine | Acyl-CoA + 1-Organyl-2-lyso-sn-glycero-3-phosphocholine <=> 1-Radyl-2-acyl-sn-glycero-3-phosphocholine + CoA | cytoplasmic | 2.3.1.63, 2.3.1.23 | EGV92016_1 or EGV93165_1 or EGV99228_1 or EGW12904_1 or EGV98556_1 or EGW07958_1 | -
CDP-choline + 1-Alkyl-2-acetyl-sn-glycerol <=> CMP + 2-Acetyl-1-alkyl-sn-glycero-3-phosphocholine | CDP-choline + 1-Alkyl-2-acetyl-sn-glycerol <=> 2-Acetyl-1-alkyl-sn-glycero-3-phosphocholine + CMP | cytoplasmic | 2.7.8.2 | EGV93313_1 or EGW03536_1 | -
CDP-ethanolamine + 1-Alkyl-2-acylglycerol <=> CMP + 1-Alkyl-2-acylglycerophosphoethanolamine | CDP-ethanolamine + 1-Alkyl-2-acylglycerol <=> 1-Alkyl-2-acylglycerophosphoethanolamine + CMP | cytoplasmic | - | - | -
1-Alkyl-2-acylglycerophosphoethanolamine + 2 Ferrocytochrome b5 + Oxygen + 2 H+ <=> O-1-Alk-1-enyl-2-acyl-sn-glycero-3-phosphoethanolamine + 2 Ferricytochrome b5 + 2 H2O | 1-Alkyl-2-acylglycerophosphoethanolamine + Oxygen + 2 Ferrocytochrome b5 + 2 H+ <=> O-1-Alk-1-enyl-2-acyl-sn-glycero-3-phosphoethanolamine + 2 Ferricytochrome b5 + 2 H2O | cytoplasmic | 1.14.19.77 | EGW05518_1 | -
O-1-Alk-1-enyl-2-acyl-sn-glycero-3-phosphoethanolamine + CMP <=> 1-Alkenyl-2-acylglycerol + CDP-ethanolamine | O-1-Alk-1-enyl-2-acyl-sn-glycero-3-phosphoethanolamine + CMP <=> 1-Alkenyl-2-acylglycerol + CDP-ethanolamine | cytoplasmic | - | - | -
O-1-Alk-1-enyl-2-acyl-sn-glycero-3-phosphoethanolamine + H2O <=> 2-Acyl-1-(1-alkenyl)-sn-glycero-3-phosphate + Ethanolamine | O-1-Alk-1-enyl-2-acyl-sn-glycero-3-phosphoethanolamine + H2O <=> Ethanolamine + 2-Acyl-1-(1-alkenyl)-sn-glycero-3-phosphate | cytoplasmic | 3.1.4.4 | EGV99094_1 or EGW00010_1 | -
1-(1-Alkenyl)-sn-glycero-3-phosphocholine + H2O <=> Aldehyde + sn-Glycero-3-phosphocholine | 1-(1-Alkenyl)-sn-glycero-3-phosphocholine + H2O <=> sn-Glycero-3-phosphocholine + Aldehyde | vacuole | 3.3.2.2 | EGW00386_1 | -
1-(1-Alkenyl)-sn-glycero-3-phosphoethanolamine + H2O <=> Aldehyde + sn-Glycero-3-phosphoethanolamine | 1-(1-Alkenyl)-sn-glycero-3-phosphoethanolamine + H2O <=> sn-Glycero-3-phosphoethanolamine + Aldehyde | vacuole | 3.3.2.2 | EGW00386_1 | -
1-Radyl-2-acyl-sn-glycero-3-phosphocholine + H2O <=> 1-Organyl-2-lyso-sn-glycero-3-phosphocholine + Carboxylate | 1-Radyl-2-acyl-sn-glycero-3-phosphocholine + H2O <=> Carboxylate + 1-Organyl-2-lyso-sn-glycero-3-phosphocholine | extracellular | 3.1.1.4 | EGW09149_1 or EGW05310_1 or EGW07116_1 or EGW05316_1 or EGV96852_1 or EGV96858_1 or EGW05313_1 or EGV99553_1 or EGW05312_1 or EGW04364_1 or EGV97248_1 or EGW05311_1 or EGW05314_1 or EGW05549_1 or EGW10305_1 or EGW14772_1 or EGV96853_1 or EGV98332_1 or EGW05315_1 or EGV96857_1 or EGW14398_1 or EGV96856_1 or EGV97246_1 or EGV96855_1 or EGV96347_1 or I79_001232 or EGV97250_1 or EGV97247_1 or EGW15267_1 | -
O-1-Alk-1-enyl-2-acyl-sn-glycero-3-phosphoethanolamine + H2O <=> 1-(1-Alkenyl)-sn-glycero-3-phosphoethanolamine + Carboxylate | O-1-Alk-1-enyl-2-acyl-sn-glycero-3-phosphoethanolamine + H2O <=> 1-(1-Alkenyl)-sn-glycero-3-phosphoethanolamine + Carboxylate | extracellular | 3.1.1.4 | EGV96852_1 or EGW05549_1 or EGV97248_1 or EGW15267_1 or EGW05313_1 or EGW05312_1 or EGW09149_1 or EGW14398_1 or EGW05314_1 or EGV96347_1 or EGV98332_1 or EGV96857_1 or EGV97247_1 or EGV96858_1 or I79_001232 or EGV96856_1 or EGV97246_1 or EGV97250_1 or EGV96853_1 or EGW05316_1 or EGW05310_1 or EGW05311_1 or EGW07116_1 or EGV99553_1 or EGW05315_1 or EGW10305_1 or EGV96855_1 or EGW04364_1 or EGW14772_1 | -
2-Acyl-1-alkyl-sn-glycero-3-phosphate + H2O <=> 1-Alkyl-2-acylglycerol + Orthophosphate | 2-Acyl-1-alkyl-sn-glycero-3-phosphate + H2O <=> 1-Alkyl-2-acylglycerol + Orthophosphate | vacuole | 3.1.3.4 | EGV94664_1 or EGW08493_1 or EGW02839_1 or EGV96943_1 or EGW05709_1 or EGW01600_1 or EGV99452_1 or I79_000984 or EGV93101_1 | -
Acylglycerone phosphate + Long-chain alcohol <=> O-Alkylglycerone phosphate + Long-chain acid anion | Long-chain alcohol + Acylglycerone phosphate <=> Long-chain acid anion + O-Alkylglycerone phosphate | extracellular | 2.5.1.26 | EGW02665_1 | -
O-1-Alk-1-enyl-2-acyl-sn-glycero-3-phosphoethanolamine + H2O <=> 2-Acyl-1-(1-alkenyl)-sn-glycero-3-phosphate + Ethanolamine | O-1-Alk-1-enyl-2-acyl-sn-glycero-3-phosphoethanolamine + H2O <=> Ethanolamine + 2-Acyl-1-(1-alkenyl)-sn-glycero-3-phosphate | vacuole | 3.1.4.4 | EGV99094_1 or EGW00010_1 | -
2-Acetyl-1-alkyl-sn-glycero-3-phosphocholine + H2O <=> 1-Organyl-2-lyso-sn-glycero-3-phosphocholine + Acetate | 2-Acetyl-1-alkyl-sn-glycero-3-phosphocholine + H2O <=> Acetate + 1-Organyl-2-lyso-sn-glycero-3-phosphocholine | mitochondria | 3.1.1.47 | EGW10452_1 or EGW10201_1 or EGW10645_1 or EGW01182_1 or EGV94893_1 | -
Acyl-CoA + 1-(1-Alkenyl)-sn-glycero-3-phosphocholine <=> CoA + Plasmenylcholine | Acyl-CoA + 1-(1-Alkenyl)-sn-glycero-3-phosphocholine <=> Plasmenylcholine + CoA | cytoplasmic | 2.3.1.25 | EGW12904_1 or EGV92016_1 or EGW07958_1 or EGV93165_1 | -
Acylglycerone phosphate + Long-chain alcohol <=> O-Alkylglycerone phosphate + Long-chain acid anion | Long-chain alcohol + Acylglycerone phosphate <=> O-Alkylglycerone phosphate + Long-chain acid anion | cytoplasmic | - | - | -

Subsystem: Ether lipid metabolism